Sulfur metabolism in Salmonella pullorum (strain RKS5078 / SGSC2294)
Subsystem of Path2Models BMID000000140979, a genome-scale metabolic model of Salmonella pullorum (strain RKS5078 / SGSC2294). It holds 14 reactions and 25 genes.
The model assigns no subsystems; reactions are grouped by the KEGG pathway of their KEGG reaction, so a group may be only a fragment of its pathway. Arrows are two-way because the pipeline did not curate directions.

1. O3-acetyl-L-serine:hydrogen-sulfide 2-amino-2-carboxyethyltransferase, EC 2.5.1.47, 2.5.1.49, 2.5.1.65, 4.2.99.8
   acetate + L-cysteine zwitterion <=> O-acetyl-L-serine zwitterion + hydrogen sulfide  (intracellular)
   Genes: SPUL_0440 or SPUL_0452 or SPUL_2506 or MetaCyc_GH9O_512_MONOMER or MetaCyc_GH9O_524_MONOMER

2. acetyl-CoA:L-serine O-acetyltransferase, EC 2.3.1.30
   CoA + O-acetyl-L-serine zwitterion <=> acetyl-CoA(4-) + L-serine  (intracellular)
   Genes: SPUL_3865 or MetaCyc_GH9O_4585_MONOMER

3. O4-succinyl-L-homoserine:hydrogen sulfide S-(3-amino-3-carboxypropyl)transferase, EC 2.5.1.-, 2.5.1.48, 4.2.99.9
   O-succinyl-L-homoserinate(1-) + hydrogen sulfide <=> homocysteine zwitterion + succinate(2-)  (intracellular)
   Genes: SPUL_3561

4. hydrogen-sulfide:NADP+ oxidoreductase, EC 1.8.1.2, 1.8.2.2
   3 H2O + 3 NADP(+) + hydrogen sulfide <=> 3 H(+) + 3 NADPH + HSO(3)(-)  (intracellular)
   Genes: SPUL_2946 or SPUL_2947 or MetaCyc_GH9O_3647_MONOMER or MetaCyc_GH9O_3648_MONOMER

5. adenosine 3',5'-bisphosphate,sulfite:oxidized-thioredoxin oxidoreductase (3'-phosphoadenosine-5'-phosphosulfate -forming), EC 1.8.4.8
   H(+) + thioredoxin disulfide + adenosine 3',5'-bisphosphate + HSO(3)(-) <=> thioredoxin + 3'-phosphoadenosine-5'-phosphosulfate  (intracellular)
   Genes: SPUL_2945 or MetaCyc_GH9O_3646_MONOMER or MetaCyc_GH9O_3647_MONOMER or MetaCyc_GH9O_3648_MONOMER

6. ATP:adenylylsulfate 3'-phosphotransferase, EC 2.7.1.25
   H(+) + 3'-phosphoadenosine-5'-phosphosulfate + ADP <=> adenosine 5'-phosphosulfate + ATP  (intracellular)
   Genes: SPUL_2932 or SPUL_4396 or MetaCyc_GH9O_3639_MONOMER

7. ATP:sulfate adenylyltransferase, EC 2.7.7.4
   H(+) + ATP + sulfate <=> diphosphate(3-) + adenosine 5'-phosphosulfate  (intracellular)
   Genes: SPUL_2933 or SPUL_2934 or MetaCyc_GH9O_3640_MONOMER or MetaCyc_GH9O_3641_MONOMER

8. 3'-Phospho-5'-adenylyl sulfate 3'-phosphohydrolase, EC 3.1.3.7
   H2O + 3'-phosphoadenosine-5'-phosphosulfate <=> adenosine 5'-phosphosulfate + phosphate  (intracellular)
   Genes: SPUL_4396 or SPUL_2932

9. ADP:sulfate adenylyltransferase, EC 2.7.7.5
   H(+) + sulfate + ADP <=> adenosine 5'-phosphosulfate + phosphate  (intracellular)
   Genes: SPUL_2933 or SPUL_2934

10. Adenylylsulfate sulfohydrolase, EC 3.6.2.1
   H2O + adenosine 5'-phosphosulfate <=> 2 H(+) + AMP + sulfate  (intracellular)
   Genes: SPUL_2933 or SPUL_2934

11. Hydrogen-sulfide:ferredoxin oxidoreductase, EC 1.8.7.1
   8 H(+) + 3 reduced ferredoxin + HSO(3)(-) <=> 3 oxidized ferredoxin + 3 H2O + hydrogen sulfide  (intracellular)
   Genes: SPUL_2946 or SPUL_2947 or MetaCyc_GH9O_3647_MONOMER or MetaCyc_GH9O_3648_MONOMER

12. hydrogen-sulfide:acceptor oxidoreductase, EC 1.8.99.1
   3 H2O + hydrogen sulfide + an oxidized electron acceptor <=> 6 H(+) + AH2 + HSO(3)(-)  (intracellular)
   Genes: SPUL_2946 or SPUL_2947 or MetaCyc_GH9O_380_MONOMER or MetaCyc_GH9O_3647_MONOMER or MetaCyc_GH9O_3648_MONOMER

13. thiosulfate:cyanide sulfurtranserase, EC 2.8.1.1
   H(+) + hydrogen cyanide + trioxidosulfanidosulfate(1-) <=> H(+) + isothiocyanic acid + HSO(3)(-)  (intracellular)
   Genes: MetaCyc_GH9O_1569_MONOMER or MetaCyc_GH9O_4369_MONOMER

14. Succinyl-CoA:L-homoserine O-succinyltransferase, EC 2.3.1.46
   CoA + O-succinyl-L-homoserinate(1-) <=> L-homoserine zwitterion + succinyl-CoA(5-)  (intracellular)
   Genes: SPUL_4187